A KEGG organism pathway
Organism: Legionella pneumophila Paris (serogroup 1) (Prokaryotes > Bacteria > other Gammaproteobacteria > Legionella)
Derived from the reference map by orthology, which does not show that the pathway is active here.

## Reactions
  L-Methionine => S-Adenosyl-L-methionine. Orthophosphate + Diphosphate + S-Adenosyl-L-methionine <=> ATP + L-Methionine + H2O (R00177, EC 2.5.1.6). Catalysed by S-adenosylmethionine synthetase: metK (lpp2004).
  3-Dehydroshikimate => 3,5-Dehydroshikimate. 3-Dehydroshikimate + NADP+ <=> 3,5-Dehydroshikimate + NADPH + H+ (R12885, EC 1.1.1.25). Catalysed by shikimate dehydrogenase: aroE (lpp2854).

The pathway described above: Biosynthesis of various plant secondary metabolites - Legionella pneumophila Paris (serogroup 1)
KEGG pathway lpp00999
Class: Metabolism > Biosynthesis of other secondary metabolites
